AGORA2 Escherichia coli DEC12D: Others
Organism: Escherichia coli DEC12D
6 reactions and 8 genes.

reaction | equation | compartment | EC | gene rule | PMID
Carnityl-CoA dehydratse | L-Carnitinyl-CoA <-> crotonobetainyl-CoA + H2O | cytosol | 4.2.1.149 | WP_000004404.1 or BC90_RS24720 | -
2,3-dihydroxybenzoate adenylate synthase | 2,3-Dihydroxybenzoate + ATP + H+ -> (2,3-Dihydroxybenzoyl)adenylate + Diphosphate | cytosol | 2.7.7.58 | BC90_RS21725 | -
Protein arginine iminohydrolase | L-Arginyl-Protein + H2O + H+ <-> Ammonium + Protein L-citrulline | cytosol | - | BC90_RS22275 | -
NADPH protein-disulfide oxidoreductase | NADP+ + Protein dithiol <-> H+ + NADPH + Protein disulfide | cytosol | - | BC90_RS01510 | -
triphosphoribosyl-dephospho-CoA synthase | ATP + Dephospho-CoA + H+ <-> Adenine + 2-(5-triphosphoribosyl)-3-dephospho-CoA | cytosol | - | WP_001295473.1 or BC90_RS10450 | -
Peptide-methionine thioredoxin-disulfide S-oxidoreductase | H2O + Peptide-L-methionine + Oxidized thioredoxin <-> Peptide-L-methionine (R)-S-oxide + Reduced thioredoxin | cytosol | - | BC90_RS15120 | -

Genes: WP_000004404.1, BC90_RS24720, BC90_RS21725, BC90_RS22275, BC90_RS01510, WP_001295473.1, BC90_RS10450, BC90_RS15120